One subsystem of iRC1080_updated (Total-RD/BioModTool), a genome-scale metabolic model of an organism or community that the file does not name: 348 reactions and 49 genes (part 3 of 4).

156. triacylglycerol acylhydrolase (18:0/18:1(9Z)/18:3(5Z,9Z,12Z))
   H2O + Triacylglycerol (18:0/18:1(9Z)/18:3(5Z,9Z,12Z)) → 1,2-Diacyl-sn-glycerol (1-octadecanoyl,2-(9Z)-octadecenoyl, 18:0/18:1(9Z)) + H+ + pinolenic acid (18:3(5Z,9Z,12Z))  (cytosol)
   Genes: CRv4_Au5.s1.g1020.t1 or CRv4_Au5.s1.g2116.t1 or CRv4_Au5.s14.g5292.t1 or CRv4_Au5.s14.g5372.t1 or CRv4_Au5.s2.g9351.t1 or CRv4_Au5.s3.g11014.t1 or CRv4_Au5.s5.g12039.t1 or CRv4_Au5.s6.g12901.t1 or CRv4_Au5.s7.g13939.t1 or CRv4_Au5.s27.g10015.t1

157. acyl-CoA: diacylglycerol acyltransferase (18:4(5Z,9Z,12Z,15Z))
   1,2-Diacyl-sn-glycerol (1-octadecanoyl,2-(9Z)-octadecenoyl, 18:0/18:1(9Z)) + coniferonyl-coa → CoA + Triacylglycerol (18:0/18:1(9Z)/18:4(5Z,9Z,12Z,15Z))  (cytosol)
   Genes: CRv4_Au5.s1.g1886.t1 or CRv4_Au5.s12.g4218.t1 or CRv4_Au5.s3.g11242.t1

158. triacylglycerol acylhydrolase (18:0/18:1(9Z)/18:4(5Z,9Z,12Z,15Z))
   H2O + Triacylglycerol (18:0/18:1(9Z)/18:4(5Z,9Z,12Z,15Z)) → 1,2-Diacyl-sn-glycerol (1-octadecanoyl,2-(9Z)-octadecenoyl, 18:0/18:1(9Z)) + coniferonic acid (18:4(5Z,9Z,12Z,15Z))  (cytosol)
   Genes: CRv4_Au5.s1.g1020.t1 or CRv4_Au5.s1.g2116.t1 or CRv4_Au5.s14.g5292.t1 or CRv4_Au5.s14.g5372.t1 or CRv4_Au5.s2.g9351.t1 or CRv4_Au5.s3.g11014.t1 or CRv4_Au5.s5.g12039.t1 or CRv4_Au5.s6.g12901.t1 or CRv4_Au5.s7.g13939.t1 or CRv4_Au5.s27.g10015.t1

159. 1,2-diacyl-sn-glycerol acylhydrolase (18:0/18:1(9Z))
   1,2-Diacyl-sn-glycerol (1-octadecanoyl,2-(9Z)-octadecenoyl, 18:0/18:1(9Z)) + H2O → H+ + 1-monoacylglycerol (18:0) + octadecenoate (18:1(9Z))  (cytosol)
   Genes: CRv4_Au5.s1.g1020.t1 or CRv4_Au5.s1.g2116.t1 or CRv4_Au5.s14.g5292.t1 or CRv4_Au5.s14.g5372.t1 or CRv4_Au5.s2.g9351.t1 or CRv4_Au5.s3.g11014.t1 or CRv4_Au5.s5.g12039.t1 or CRv4_Au5.s6.g12901.t1 or CRv4_Au5.s7.g13939.t1 or CRv4_Au5.s27.g10015.t1

160. 1-acylglycerol acylhydrolase (18:0)
   H2O + 1-monoacylglycerol (18:0) → Glycerol + H+ + octadecanoate (n-C18:0)  (cytosol)
   Genes: CRv4_Au5.s1.g1537.t1 or CRv4_Au5.s1.g1743.t1

161. long-chain acyl-CoA synthetase (18:0), EC 6.2.1.3
   ATP + CoA + octadecanoate (n-C18:0) → AMP + octadecanoyl-coa + Diphosphate  (cytosol)
   Genes: CRv4_Au5.s12.g3222.t1 or CRv4_Au5.s13.g4399.t1 or CRv4_Au5.s3.g10787.t1

162. acyl-CoA: diacylglycerol acyltransferase (18:0)
   1,2-Diacyl-sn-glycerol (1,2-di-(11Z)-octadecenoyl, 18:1(11Z)/18:1(11Z)) + octadecanoyl-coa → CoA + Triacylglycerol (18:1(11Z)/18:1(11Z)/18:0)  (cytosol)
   Genes: CRv4_Au5.s1.g1886.t1 or CRv4_Au5.s12.g4218.t1 or CRv4_Au5.s3.g11242.t1

163. triacylglycerol acylhydrolase (18:1(11Z)/18:1(11Z)/18:0)
   H2O + Triacylglycerol (18:1(11Z)/18:1(11Z)/18:0) → 1,2-Diacyl-sn-glycerol (1,2-di-(11Z)-octadecenoyl, 18:1(11Z)/18:1(11Z)) + H+ + octadecanoate (n-C18:0)  (cytosol)
   Genes: CRv4_Au5.s1.g1020.t1 or CRv4_Au5.s1.g2116.t1 or CRv4_Au5.s14.g5292.t1 or CRv4_Au5.s14.g5372.t1 or CRv4_Au5.s2.g9351.t1 or CRv4_Au5.s3.g11014.t1 or CRv4_Au5.s5.g12039.t1 or CRv4_Au5.s6.g12901.t1 or CRv4_Au5.s7.g13939.t1 or CRv4_Au5.s27.g10015.t1

164. acyl-CoA: diacylglycerol acyltransferase (16:0)
   1,2-Diacyl-sn-glycerol (1,2-di-(11Z)-octadecenoyl, 18:1(11Z)/18:1(11Z)) + Palmitoyl-CoA (n-C16:0CoA) → CoA + Triacylglycerol (18:1(11Z)/18:1(11Z)/16:0)  (cytosol)
   Genes: CRv4_Au5.s1.g1886.t1 or CRv4_Au5.s12.g4218.t1 or CRv4_Au5.s3.g11242.t1

165. triacylglycerol acylhydrolase (18:1(11Z)/18:1(11Z)/16:0)
   H2O + Triacylglycerol (18:1(11Z)/18:1(11Z)/16:0) → 1,2-Diacyl-sn-glycerol (1,2-di-(11Z)-octadecenoyl, 18:1(11Z)/18:1(11Z)) + H+ + Hexadecanoate (n-C16:0)  (cytosol)
   Genes: CRv4_Au5.s1.g1020.t1 or CRv4_Au5.s1.g2116.t1 or CRv4_Au5.s14.g5292.t1 or CRv4_Au5.s14.g5372.t1 or CRv4_Au5.s2.g9351.t1 or CRv4_Au5.s3.g11014.t1 or CRv4_Au5.s5.g12039.t1 or CRv4_Au5.s6.g12901.t1 or CRv4_Au5.s7.g13939.t1 or CRv4_Au5.s27.g10015.t1

166. acyl-CoA: diacylglycerol acyltransferase (18:1(11Z))
   1,2-Diacyl-sn-glycerol (1,2-di-(11Z)-octadecenoyl, 18:1(11Z)/18:1(11Z)) + (11Z)-octadecenoyl-coa → CoA + Triacylglycerol (18:1(11Z)/18:1(11Z)/18:1(11Z))  (cytosol)
   Genes: CRv4_Au5.s1.g1886.t1 or CRv4_Au5.s12.g4218.t1 or CRv4_Au5.s3.g11242.t1

167. triacylglycerol acylhydrolase (18:1(11Z)/18:1(11Z)/18:1(11Z))
   H2O + Triacylglycerol (18:1(11Z)/18:1(11Z)/18:1(11Z)) → 1,2-Diacyl-sn-glycerol (1,2-di-(11Z)-octadecenoyl, 18:1(11Z)/18:1(11Z)) + H+ + octadecenoate (18:1(11Z))  (cytosol)
   Genes: CRv4_Au5.s1.g1020.t1 or CRv4_Au5.s1.g2116.t1 or CRv4_Au5.s14.g5292.t1 or CRv4_Au5.s14.g5372.t1 or CRv4_Au5.s2.g9351.t1 or CRv4_Au5.s3.g11014.t1 or CRv4_Au5.s5.g12039.t1 or CRv4_Au5.s6.g12901.t1 or CRv4_Au5.s7.g13939.t1 or CRv4_Au5.s27.g10015.t1

168. acyl-CoA: diacylglycerol acyltransferase (18:1(9Z))
   1,2-Diacyl-sn-glycerol (1,2-di-(11Z)-octadecenoyl, 18:1(11Z)/18:1(11Z)) + (9Z)-octadecenoyl-coa → CoA + Triacylglycerol (18:1(11Z)/18:1(11Z)/18:1(9Z))  (cytosol)
   Genes: CRv4_Au5.s1.g1886.t1 or CRv4_Au5.s12.g4218.t1 or CRv4_Au5.s3.g11242.t1

169. triacylglycerol acylhydrolase (18:1(11Z)/18:1(11Z)/18:1(9Z))
   H2O + Triacylglycerol (18:1(11Z)/18:1(11Z)/18:1(9Z)) → 1,2-Diacyl-sn-glycerol (1,2-di-(11Z)-octadecenoyl, 18:1(11Z)/18:1(11Z)) + H+ + octadecenoate (18:1(9Z))  (cytosol)
   Genes: CRv4_Au5.s1.g1020.t1 or CRv4_Au5.s1.g2116.t1 or CRv4_Au5.s14.g5292.t1 or CRv4_Au5.s14.g5372.t1 or CRv4_Au5.s2.g9351.t1 or CRv4_Au5.s3.g11014.t1 or CRv4_Au5.s5.g12039.t1 or CRv4_Au5.s6.g12901.t1 or CRv4_Au5.s7.g13939.t1 or CRv4_Au5.s27.g10015.t1

170. acyl-CoA: diacylglycerol acyltransferase (18:3(5Z,9Z,12Z))
   1,2-Diacyl-sn-glycerol (1,2-di-(11Z)-octadecenoyl, 18:1(11Z)/18:1(11Z)) + pinolenyl-coa → CoA + Triacylglycerol (18:1(11Z)/18:1(11Z)/18:3(5Z,9Z,12Z))  (cytosol)
   Genes: CRv4_Au5.s1.g1886.t1 or CRv4_Au5.s12.g4218.t1 or CRv4_Au5.s3.g11242.t1

171. triacylglycerol acylhydrolase (18:1(11Z)/18:1(11Z)/18:3(5Z,9Z,12Z))
   H2O + Triacylglycerol (18:1(11Z)/18:1(11Z)/18:3(5Z,9Z,12Z)) → 1,2-Diacyl-sn-glycerol (1,2-di-(11Z)-octadecenoyl, 18:1(11Z)/18:1(11Z)) + H+ + pinolenic acid (18:3(5Z,9Z,12Z))  (cytosol)
   Genes: CRv4_Au5.s1.g1020.t1 or CRv4_Au5.s1.g2116.t1 or CRv4_Au5.s14.g5292.t1 or CRv4_Au5.s14.g5372.t1 or CRv4_Au5.s2.g9351.t1 or CRv4_Au5.s3.g11014.t1 or CRv4_Au5.s5.g12039.t1 or CRv4_Au5.s6.g12901.t1 or CRv4_Au5.s7.g13939.t1 or CRv4_Au5.s27.g10015.t1

172. acyl-CoA: diacylglycerol acyltransferase (18:4(5Z,9Z,12Z,15Z))
   1,2-Diacyl-sn-glycerol (1,2-di-(11Z)-octadecenoyl, 18:1(11Z)/18:1(11Z)) + coniferonyl-coa → CoA + Triacylglycerol (18:1(11Z)/18:1(11Z)/18:4(5Z,9Z,12Z,15Z))  (cytosol)
   Genes: CRv4_Au5.s1.g1886.t1 or CRv4_Au5.s12.g4218.t1 or CRv4_Au5.s3.g11242.t1

173. triacylglycerol acylhydrolase (18:1(11Z)/18:1(11Z)/18:4(5Z,9Z,12Z,15Z))
   H2O + Triacylglycerol (18:1(11Z)/18:1(11Z)/18:4(5Z,9Z,12Z,15Z)) → 1,2-Diacyl-sn-glycerol (1,2-di-(11Z)-octadecenoyl, 18:1(11Z)/18:1(11Z)) + coniferonic acid (18:4(5Z,9Z,12Z,15Z))  (cytosol)
   Genes: CRv4_Au5.s1.g1020.t1 or CRv4_Au5.s1.g2116.t1 or CRv4_Au5.s14.g5292.t1 or CRv4_Au5.s14.g5372.t1 or CRv4_Au5.s2.g9351.t1 or CRv4_Au5.s3.g11014.t1 or CRv4_Au5.s5.g12039.t1 or CRv4_Au5.s6.g12901.t1 or CRv4_Au5.s7.g13939.t1 or CRv4_Au5.s27.g10015.t1

174. betaine lipid synthase (3-amino-3-carboxypropyltransferase) (18:1(11Z)/18:1(11Z))
   1,2-Diacyl-sn-glycerol (1,2-di-(11Z)-octadecenoyl, 18:1(11Z)/18:1(11Z)) + S-Adenosyl-L-methionine → 5-Methylthioadenosine + diacylglycerolhomoserine (18:1(11Z)/18:1(11Z)) + H+  (cytosol)
   Genes: CRv4_Au5.s7.g13919.t1

175. betaine lipid synthase (trimethylase) (18:1(11Z)/18:1(11Z))
   3 S-Adenosyl-L-methionine + diacylglycerolhomoserine (18:1(11Z)/18:1(11Z)) → 3 S-Adenosyl-L-homocysteine + diacylglyceryl-N,N,N-trimethylhomoserine (18:1(11Z)/18:1(11Z)) + 3 H+  (cytosol)
   Genes: CRv4_Au5.s7.g13919.t1

176. 1,2-diacyl-sn-glycerol acylhydrolase (18:1(11Z)/18:1(11Z))
   1,2-Diacyl-sn-glycerol (1,2-di-(11Z)-octadecenoyl, 18:1(11Z)/18:1(11Z)) + H2O → H+ + 1-monoacylglycerol (18:1(11Z)) + octadecenoate (18:1(11Z))  (cytosol)
   Genes: CRv4_Au5.s1.g1020.t1 or CRv4_Au5.s1.g2116.t1 or CRv4_Au5.s14.g5292.t1 or CRv4_Au5.s14.g5372.t1 or CRv4_Au5.s2.g9351.t1 or CRv4_Au5.s3.g11014.t1 or CRv4_Au5.s5.g12039.t1 or CRv4_Au5.s6.g12901.t1 or CRv4_Au5.s7.g13939.t1 or CRv4_Au5.s27.g10015.t1

177. 1-acylglycerol acylhydrolase (18:1(11Z))
   H2O + 1-monoacylglycerol (18:1(11Z)) → Glycerol + H+ + octadecenoate (18:1(11Z))  (cytosol)
   Genes: CRv4_Au5.s1.g1537.t1 or CRv4_Au5.s1.g1743.t1

178. diacylglycerol kinase (18:1(11Z)/18:1(11Z))
   1,2-Diacyl-sn-glycerol (1,2-di-(11Z)-octadecenoyl, 18:1(11Z)/18:1(11Z)) + ATP → ADP + H+ + 1-(11Z)-octadecenoyl,2-(11Z)-octadecenoyl-sn-glycerol 3-phosphate  (cytosol)
   Genes: CRv4_Au5.s7.g13684.t1

179. phosphatidate phosphatase (18:1(11Z)/18:1(11Z))
   H2O + 1-(11Z)-octadecenoyl,2-(11Z)-octadecenoyl-sn-glycerol 3-phosphate → 1,2-Diacyl-sn-glycerol (1,2-di-(11Z)-octadecenoyl, 18:1(11Z)/18:1(11Z)) + Phosphate  (cytosol)

180. phospholipid: diacylglycerol acyltransferase (16:0)
   1,2-Diacyl-sn-glycerol (1,2-di-(11Z)-octadecenoyl, 18:1(11Z)/18:1(11Z)) + 1-(11Z)-octadecenoyl,2-hexadecanoyl-sn-glycerol 3-phosphate → 1-octadec-11-enoyl-sn-glycerol 3-phosphate + Triacylglycerol (18:1(11Z)/18:1(11Z)/16:0)  (cytosol)
   Genes: CRv4_Au5.s2.g8928.t1

181. 1-octadec-11-enoyl-sn-glycerol 3-phosphate O-acyltransferase (n-C16:0) (CoA substrate)
   1-octadec-11-enoyl-sn-glycerol 3-phosphate + Palmitoyl-CoA (n-C16:0CoA) → CoA + 1-(11Z)-octadecenoyl,2-hexadecanoyl-sn-glycerol 3-phosphate  (cytosol)
   Genes: CRv4_Au5.s2.g9504.t1

182. phospholipid: diacylglycerol acyltransferase (16:0)
   1,2-Diacyl-sn-glycerol (1-hexadecanoyl,2-(11Z)-octadecenoyl, 16:0/18:1(11Z)) + 1-(11Z)-octadecenoyl,2-hexadecanoyl-sn-glycerol 3-phosphate → 1-octadec-11-enoyl-sn-glycerol 3-phosphate + Triacylglycerol (16:0/18:1(11Z)/16:0)  (cytosol)
   Genes: CRv4_Au5.s2.g8928.t1

183. 1-octadec-11-enoyl-sn-glycerol 3-phosphate O-acyltransferase ((11Z)-C18:1) (CoA substrate)
   1-octadec-11-enoyl-sn-glycerol 3-phosphate + (11Z)-octadecenoyl-coa → CoA + 1-(11Z)-octadecenoyl,2-(11Z)-octadecenoyl-sn-glycerol 3-phosphate  (cytosol)
   Genes: CRv4_Au5.s2.g9504.t1

184. phospholipid: diacylglycerol acyltransferase (18:1(11Z))
   1,2-Diacyl-sn-glycerol (1-hexadecanoyl,2-(11Z)-octadecenoyl, 16:0/18:1(11Z)) + 1-(11Z)-octadecenoyl,2-(11Z)-octadecenoyl-sn-glycerol 3-phosphate → 1-octadec-11-enoyl-sn-glycerol 3-phosphate + Triacylglycerol (16:0/18:1(11Z)/18:1(11Z))  (cytosol)
   Genes: CRv4_Au5.s2.g8928.t1

185. 1-octadec-11-enoyl-sn-glycerol 3-phosphate O-acyltransferase ((9Z)-C18:1) (CoA substrate)
   1-octadec-11-enoyl-sn-glycerol 3-phosphate + (9Z)-octadecenoyl-coa → CoA + 1-(11Z)-octadecenoyl,2-(9Z)-octadecenoyl-sn-glycerol 3-phosphate  (cytosol)
   Genes: CRv4_Au5.s2.g9504.t1

186. phosphatidate phosphatase (18:1(11Z)/18:1(9Z))
   H2O + 1-(11Z)-octadecenoyl,2-(9Z)-octadecenoyl-sn-glycerol 3-phosphate → 1,2-Diacyl-sn-glycerol (1-(11Z)-octadecenoyl,2-(9Z)-octadecenoyl, 18:1(11Z)/18:1(9Z)) + Phosphate  (cytosol)

187. acyl-CoA: diacylglycerol acyltransferase (16:0)
   1,2-Diacyl-sn-glycerol (1-(11Z)-octadecenoyl,2-(9Z)-octadecenoyl, 18:1(11Z)/18:1(9Z)) + Palmitoyl-CoA (n-C16:0CoA) → CoA + Triacylglycerol (18:1(11Z)/18:1(9Z)/16:0)  (cytosol)
   Genes: CRv4_Au5.s1.g1886.t1 or CRv4_Au5.s12.g4218.t1 or CRv4_Au5.s3.g11242.t1

188. triacylglycerol acylhydrolase (18:1(11Z)/18:1(9Z)/16:0)
   H2O + Triacylglycerol (18:1(11Z)/18:1(9Z)/16:0) → 1,2-Diacyl-sn-glycerol (1-(11Z)-octadecenoyl,2-(9Z)-octadecenoyl, 18:1(11Z)/18:1(9Z)) + H+ + Hexadecanoate (n-C16:0)  (cytosol)
   Genes: CRv4_Au5.s1.g1020.t1 or CRv4_Au5.s1.g2116.t1 or CRv4_Au5.s14.g5292.t1 or CRv4_Au5.s14.g5372.t1 or CRv4_Au5.s2.g9351.t1 or CRv4_Au5.s3.g11014.t1 or CRv4_Au5.s5.g12039.t1 or CRv4_Au5.s6.g12901.t1 or CRv4_Au5.s7.g13939.t1 or CRv4_Au5.s27.g10015.t1

189. acyl-CoA: diacylglycerol acyltransferase (18:0)
   1,2-Diacyl-sn-glycerol (1-(11Z)-octadecenoyl,2-(9Z)-octadecenoyl, 18:1(11Z)/18:1(9Z)) + octadecanoyl-coa → CoA + Triacylglycerol (18:1(11Z)/18:1(9Z)/18:0)  (cytosol)
   Genes: CRv4_Au5.s1.g1886.t1 or CRv4_Au5.s12.g4218.t1 or CRv4_Au5.s3.g11242.t1

190. triacylglycerol acylhydrolase (18:1(11Z)/18:1(9Z)/18:0)
   H2O + Triacylglycerol (18:1(11Z)/18:1(9Z)/18:0) → 1,2-Diacyl-sn-glycerol (1-(11Z)-octadecenoyl,2-(9Z)-octadecenoyl, 18:1(11Z)/18:1(9Z)) + H+ + octadecanoate (n-C18:0)  (cytosol)
   Genes: CRv4_Au5.s1.g1020.t1 or CRv4_Au5.s1.g2116.t1 or CRv4_Au5.s14.g5292.t1 or CRv4_Au5.s14.g5372.t1 or CRv4_Au5.s2.g9351.t1 or CRv4_Au5.s3.g11014.t1 or CRv4_Au5.s5.g12039.t1 or CRv4_Au5.s6.g12901.t1 or CRv4_Au5.s7.g13939.t1 or CRv4_Au5.s27.g10015.t1

191. acyl-CoA: diacylglycerol acyltransferase (18:1(11Z))
   1,2-Diacyl-sn-glycerol (1-(11Z)-octadecenoyl,2-(9Z)-octadecenoyl, 18:1(11Z)/18:1(9Z)) + (11Z)-octadecenoyl-coa → CoA + Triacylglycerol (18:1(11Z)/18:1(9Z)/18:1(11Z))  (cytosol)
   Genes: CRv4_Au5.s1.g1886.t1 or CRv4_Au5.s12.g4218.t1 or CRv4_Au5.s3.g11242.t1

192. triacylglycerol acylhydrolase (18:1(11Z)/18:1(9Z)/18:1(11Z))
   H2O + Triacylglycerol (18:1(11Z)/18:1(9Z)/18:1(11Z)) → 1,2-Diacyl-sn-glycerol (1-(11Z)-octadecenoyl,2-(9Z)-octadecenoyl, 18:1(11Z)/18:1(9Z)) + H+ + octadecenoate (18:1(11Z))  (cytosol)
   Genes: CRv4_Au5.s1.g1020.t1 or CRv4_Au5.s1.g2116.t1 or CRv4_Au5.s14.g5292.t1 or CRv4_Au5.s14.g5372.t1 or CRv4_Au5.s2.g9351.t1 or CRv4_Au5.s3.g11014.t1 or CRv4_Au5.s5.g12039.t1 or CRv4_Au5.s6.g12901.t1 or CRv4_Au5.s7.g13939.t1 or CRv4_Au5.s27.g10015.t1

193. acyl-CoA: diacylglycerol acyltransferase (18:1(9Z))
   1,2-Diacyl-sn-glycerol (1-(11Z)-octadecenoyl,2-(9Z)-octadecenoyl, 18:1(11Z)/18:1(9Z)) + (9Z)-octadecenoyl-coa → CoA + Triacylglycerol (18:1(11Z)/18:1(9Z)/18:1(9Z))  (cytosol)
   Genes: CRv4_Au5.s1.g1886.t1 or CRv4_Au5.s12.g4218.t1 or CRv4_Au5.s3.g11242.t1

194. triacylglycerol acylhydrolase (18:1(11Z)/18:1(9Z)/18:1(9Z))
   H2O + Triacylglycerol (18:1(11Z)/18:1(9Z)/18:1(9Z)) → 1,2-Diacyl-sn-glycerol (1-(11Z)-octadecenoyl,2-(9Z)-octadecenoyl, 18:1(11Z)/18:1(9Z)) + H+ + octadecenoate (18:1(9Z))  (cytosol)
   Genes: CRv4_Au5.s1.g1020.t1 or CRv4_Au5.s1.g2116.t1 or CRv4_Au5.s14.g5292.t1 or CRv4_Au5.s14.g5372.t1 or CRv4_Au5.s2.g9351.t1 or CRv4_Au5.s3.g11014.t1 or CRv4_Au5.s5.g12039.t1 or CRv4_Au5.s6.g12901.t1 or CRv4_Au5.s7.g13939.t1 or CRv4_Au5.s27.g10015.t1

195. acyl-CoA: diacylglycerol acyltransferase (18:3(5Z,9Z,12Z))
   1,2-Diacyl-sn-glycerol (1-(11Z)-octadecenoyl,2-(9Z)-octadecenoyl, 18:1(11Z)/18:1(9Z)) + pinolenyl-coa → CoA + Triacylglycerol (18:1(11Z)/18:1(9Z)/18:3(5Z,9Z,12Z))  (cytosol)
   Genes: CRv4_Au5.s1.g1886.t1 or CRv4_Au5.s12.g4218.t1 or CRv4_Au5.s3.g11242.t1

196. triacylglycerol acylhydrolase (18:1(11Z)/18:1(9Z)/18:3(5Z,9Z,12Z))
   H2O + Triacylglycerol (18:1(11Z)/18:1(9Z)/18:3(5Z,9Z,12Z)) → 1,2-Diacyl-sn-glycerol (1-(11Z)-octadecenoyl,2-(9Z)-octadecenoyl, 18:1(11Z)/18:1(9Z)) + H+ + pinolenic acid (18:3(5Z,9Z,12Z))  (cytosol)
   Genes: CRv4_Au5.s1.g1020.t1 or CRv4_Au5.s1.g2116.t1 or CRv4_Au5.s14.g5292.t1 or CRv4_Au5.s14.g5372.t1 or CRv4_Au5.s2.g9351.t1 or CRv4_Au5.s3.g11014.t1 or CRv4_Au5.s5.g12039.t1 or CRv4_Au5.s6.g12901.t1 or CRv4_Au5.s7.g13939.t1 or CRv4_Au5.s27.g10015.t1

197. acyl-CoA: diacylglycerol acyltransferase (18:4(5Z,9Z,12Z,15Z))
   1,2-Diacyl-sn-glycerol (1-(11Z)-octadecenoyl,2-(9Z)-octadecenoyl, 18:1(11Z)/18:1(9Z)) + coniferonyl-coa → CoA + Triacylglycerol (18:1(11Z)/18:1(9Z)/18:4(5Z,9Z,12Z,15Z))  (cytosol)
   Genes: CRv4_Au5.s1.g1886.t1 or CRv4_Au5.s12.g4218.t1 or CRv4_Au5.s3.g11242.t1

198. triacylglycerol acylhydrolase (18:1(11Z)/18:1(9Z)/18:4(5Z,9Z,12Z,15Z))
   H2O + Triacylglycerol (18:1(11Z)/18:1(9Z)/18:4(5Z,9Z,12Z,15Z)) → 1,2-Diacyl-sn-glycerol (1-(11Z)-octadecenoyl,2-(9Z)-octadecenoyl, 18:1(11Z)/18:1(9Z)) + coniferonic acid (18:4(5Z,9Z,12Z,15Z))  (cytosol)
   Genes: CRv4_Au5.s1.g1020.t1 or CRv4_Au5.s1.g2116.t1 or CRv4_Au5.s14.g5292.t1 or CRv4_Au5.s14.g5372.t1 or CRv4_Au5.s2.g9351.t1 or CRv4_Au5.s3.g11014.t1 or CRv4_Au5.s5.g12039.t1 or CRv4_Au5.s6.g12901.t1 or CRv4_Au5.s7.g13939.t1 or CRv4_Au5.s27.g10015.t1

199. betaine lipid synthase (3-amino-3-carboxypropyltransferase) (18:1(11Z)/18:1(9Z))
   1,2-Diacyl-sn-glycerol (1-(11Z)-octadecenoyl,2-(9Z)-octadecenoyl, 18:1(11Z)/18:1(9Z)) + S-Adenosyl-L-methionine → 5-Methylthioadenosine + diacylglycerolhomoserine (18:1(11Z)/18:1(9Z)) + H+  (cytosol)
   Genes: CRv4_Au5.s7.g13919.t1

200. betaine lipid synthase (trimethylase) (18:1(11Z)/18:1(9Z))
   3 S-Adenosyl-L-methionine + diacylglycerolhomoserine (18:1(11Z)/18:1(9Z)) → 3 S-Adenosyl-L-homocysteine + diacylglyceryl-N,N,N-trimethylhomoserine (18:1(11Z)/18:1(9Z)) + 3 H+  (cytosol)
   Genes: CRv4_Au5.s7.g13919.t1

201. oleate desaturase (18:1(11Z)/18:2(9Z,12Z)) (DGTS)
   diacylglyceryl-N,N,N-trimethylhomoserine (18:1(11Z)/18:1(9Z)) + 2 NADH + O2 → diacylglyceryl-N,N,N-trimethylhomoserine (18:1(11Z)/18:2(9Z,12Z)) + 2 H2O + 2 NAD+  (cytosol)
   Genes: CRv4_Au5.s13.g4859.t1 or CRv4_Au5.s13.g4871.t1 or CRv4_Au5.s17.g7267.t1

202. delta5 desaturase (18:1(11Z)/18:3(5Z,9Z,12Z)) (DGTS)
   diacylglyceryl-N,N,N-trimethylhomoserine (18:1(11Z)/18:2(9Z,12Z)) + 2 NADH + O2 → diacylglyceryl-N,N,N-trimethylhomoserine (18:1(11Z)/18:3(5Z,9Z,12Z)) + 2 H2O + 2 NAD+  (cytosol)
   Genes: CRv4_Au5.s10.g712.t1 or CRv4_Au5.s13.g4871.t1 or CRv4_Au5.s17.g7267.t1

203. linoleate desaturase (18:1(11Z)/18:4(5Z,9Z,12Z,15Z)) (DGTS)
   diacylglyceryl-N,N,N-trimethylhomoserine (18:1(11Z)/18:3(5Z,9Z,12Z)) + 2 NADH + O2 → diacylglyceryl-N,N,N-trimethylhomoserine (18:1(11Z)/18:4(5Z,9Z,12Z,15Z)) + 2 H2O + 2 NAD+  (cytosol)
   Genes: CRv4_Au5.s1.g1717.t1 or CRv4_Au5.s1.g1718.t1 or CRv4_Au5.s1.g1719.t1 or CRv4_Au5.s13.g4871.t1 or CRv4_Au5.s17.g7267.t1

204. 1,2-diacyl-sn-glycerol acylhydrolase (18:1(11Z)/18:1(9Z))
   1,2-Diacyl-sn-glycerol (1-(11Z)-octadecenoyl,2-(9Z)-octadecenoyl, 18:1(11Z)/18:1(9Z)) + H2O → H+ + 1-monoacylglycerol (18:1(11Z)) + octadecenoate (18:1(9Z))  (cytosol)
   Genes: CRv4_Au5.s1.g1020.t1 or CRv4_Au5.s1.g2116.t1 or CRv4_Au5.s14.g5292.t1 or CRv4_Au5.s14.g5372.t1 or CRv4_Au5.s2.g9351.t1 or CRv4_Au5.s3.g11014.t1 or CRv4_Au5.s5.g12039.t1 or CRv4_Au5.s6.g12901.t1 or CRv4_Au5.s7.g13939.t1 or CRv4_Au5.s27.g10015.t1

205. diacylglycerol kinase (18:1(11Z)/18:1(9Z))
   1,2-Diacyl-sn-glycerol (1-(11Z)-octadecenoyl,2-(9Z)-octadecenoyl, 18:1(11Z)/18:1(9Z)) + ATP → ADP + H+ + 1-(11Z)-octadecenoyl,2-(9Z)-octadecenoyl-sn-glycerol 3-phosphate  (cytosol)
   Genes: CRv4_Au5.s7.g13684.t1

206. phospholipid: diacylglycerol acyltransferase (18:1(9Z))
   1,2-Diacyl-sn-glycerol (1-hexadecanoyl,2-(11Z)-octadecenoyl, 16:0/18:1(11Z)) + 1-(11Z)-octadecenoyl,2-(9Z)-octadecenoyl-sn-glycerol 3-phosphate → 1-octadec-11-enoyl-sn-glycerol 3-phosphate + Triacylglycerol (16:0/18:1(11Z)/18:1(9Z))  (cytosol)
   Genes: CRv4_Au5.s2.g8928.t1

207. phospholipid: diacylglycerol acyltransferase (18:1(9Z))
   1,2-Diacyl-sn-glycerol (1-hexadecanoyl,2-(9Z)-octadecenoyl, 16:0/18:1(9Z)) + 1-(11Z)-octadecenoyl,2-(9Z)-octadecenoyl-sn-glycerol 3-phosphate → 1-octadec-11-enoyl-sn-glycerol 3-phosphate + Triacylglycerol (16:0/18:1(9Z)/18:1(9Z))  (cytosol)
   Genes: CRv4_Au5.s2.g8928.t1

208. phospholipid: diacylglycerol acyltransferase (18:1(9Z))
   1,2-Diacyl-sn-glycerol (1-octadecanoyl,2-(9Z)-octadecenoyl, 18:0/18:1(9Z)) + 1-(11Z)-octadecenoyl,2-(9Z)-octadecenoyl-sn-glycerol 3-phosphate → 1-octadec-11-enoyl-sn-glycerol 3-phosphate + Triacylglycerol (18:0/18:1(9Z)/18:1(9Z))  (cytosol)
   Genes: CRv4_Au5.s2.g8928.t1

209. phospholipid: diacylglycerol acyltransferase (18:1(9Z))
   1,2-Diacyl-sn-glycerol (1,2-di-(11Z)-octadecenoyl, 18:1(11Z)/18:1(11Z)) + 1-(11Z)-octadecenoyl,2-(9Z)-octadecenoyl-sn-glycerol 3-phosphate → 1-octadec-11-enoyl-sn-glycerol 3-phosphate + Triacylglycerol (18:1(11Z)/18:1(11Z)/18:1(9Z))  (cytosol)
   Genes: CRv4_Au5.s2.g8928.t1

210. phospholipid: diacylglycerol acyltransferase (18:1(9Z))
   1,2-Diacyl-sn-glycerol (1-(11Z)-octadecenoyl,2-(9Z)-octadecenoyl, 18:1(11Z)/18:1(9Z)) + 1-(11Z)-octadecenoyl,2-(9Z)-octadecenoyl-sn-glycerol 3-phosphate → 1-octadec-11-enoyl-sn-glycerol 3-phosphate + Triacylglycerol (18:1(11Z)/18:1(9Z)/18:1(9Z))  (cytosol)
   Genes: CRv4_Au5.s2.g8928.t1

211. phospholipid: diacylglycerol acyltransferase (18:1(9Z))
   1,2-Diacyl-sn-glycerol (1-(9Z)-octadecenoyl,2-(11Z)-octadecenoyl, 18:1(9Z)/18:1(11Z)) + 1-(11Z)-octadecenoyl,2-(9Z)-octadecenoyl-sn-glycerol 3-phosphate → 1-octadec-11-enoyl-sn-glycerol 3-phosphate + Triacylglycerol (18:1(9Z)/18:1(11Z)/18:1(9Z))  (cytosol)
   Genes: CRv4_Au5.s2.g8928.t1

212. triacylglycerol acylhydrolase (18:1(9Z)/18:1(11Z)/18:1(9Z))
   H2O + Triacylglycerol (18:1(9Z)/18:1(11Z)/18:1(9Z)) → 1,2-Diacyl-sn-glycerol (1-(9Z)-octadecenoyl,2-(11Z)-octadecenoyl, 18:1(9Z)/18:1(11Z)) + H+ + octadecenoate (18:1(9Z))  (cytosol)
   Genes: CRv4_Au5.s1.g1020.t1 or CRv4_Au5.s1.g2116.t1 or CRv4_Au5.s14.g5292.t1 or CRv4_Au5.s14.g5372.t1 or CRv4_Au5.s2.g9351.t1 or CRv4_Au5.s3.g11014.t1 or CRv4_Au5.s5.g12039.t1 or CRv4_Au5.s6.g12901.t1 or CRv4_Au5.s7.g13939.t1 or CRv4_Au5.s27.g10015.t1

213. acyl-CoA: diacylglycerol acyltransferase (16:0)
   1,2-Diacyl-sn-glycerol (1-(9Z)-octadecenoyl,2-(11Z)-octadecenoyl, 18:1(9Z)/18:1(11Z)) + Palmitoyl-CoA (n-C16:0CoA) → CoA + Triacylglycerol (18:1(9Z)/18:1(11Z)/16:0)  (cytosol)
   Genes: CRv4_Au5.s1.g1886.t1 or CRv4_Au5.s12.g4218.t1 or CRv4_Au5.s3.g11242.t1

214. triacylglycerol acylhydrolase (18:1(9Z)/18:1(11Z)/16:0)
   H2O + Triacylglycerol (18:1(9Z)/18:1(11Z)/16:0) → 1,2-Diacyl-sn-glycerol (1-(9Z)-octadecenoyl,2-(11Z)-octadecenoyl, 18:1(9Z)/18:1(11Z)) + H+ + Hexadecanoate (n-C16:0)  (cytosol)
   Genes: CRv4_Au5.s1.g1020.t1 or CRv4_Au5.s1.g2116.t1 or CRv4_Au5.s14.g5292.t1 or CRv4_Au5.s14.g5372.t1 or CRv4_Au5.s2.g9351.t1 or CRv4_Au5.s3.g11014.t1 or CRv4_Au5.s5.g12039.t1 or CRv4_Au5.s6.g12901.t1 or CRv4_Au5.s7.g13939.t1 or CRv4_Au5.s27.g10015.t1

215. acyl-CoA: diacylglycerol acyltransferase (18:0)
   1,2-Diacyl-sn-glycerol (1-(9Z)-octadecenoyl,2-(11Z)-octadecenoyl, 18:1(9Z)/18:1(11Z)) + octadecanoyl-coa → CoA + Triacylglycerol (18:1(9Z)/18:1(11Z)/18:0)  (cytosol)
   Genes: CRv4_Au5.s1.g1886.t1 or CRv4_Au5.s12.g4218.t1 or CRv4_Au5.s3.g11242.t1

216. triacylglycerol acylhydrolase (18:1(9Z)/18:1(11Z)/18:0)
   H2O + Triacylglycerol (18:1(9Z)/18:1(11Z)/18:0) → 1,2-Diacyl-sn-glycerol (1-(9Z)-octadecenoyl,2-(11Z)-octadecenoyl, 18:1(9Z)/18:1(11Z)) + H+ + octadecanoate (n-C18:0)  (cytosol)
   Genes: CRv4_Au5.s1.g1020.t1 or CRv4_Au5.s1.g2116.t1 or CRv4_Au5.s14.g5292.t1 or CRv4_Au5.s14.g5372.t1 or CRv4_Au5.s2.g9351.t1 or CRv4_Au5.s3.g11014.t1 or CRv4_Au5.s5.g12039.t1 or CRv4_Au5.s6.g12901.t1 or CRv4_Au5.s7.g13939.t1 or CRv4_Au5.s27.g10015.t1

217. acyl-CoA: diacylglycerol acyltransferase (18:1(11Z))
   1,2-Diacyl-sn-glycerol (1-(9Z)-octadecenoyl,2-(11Z)-octadecenoyl, 18:1(9Z)/18:1(11Z)) + (11Z)-octadecenoyl-coa → CoA + Triacylglycerol (18:1(9Z)/18:1(11Z)/18:1(11Z))  (cytosol)
   Genes: CRv4_Au5.s1.g1886.t1 or CRv4_Au5.s12.g4218.t1 or CRv4_Au5.s3.g11242.t1

218. triacylglycerol acylhydrolase (18:1(9Z)/18:1(11Z)/18:1(11Z))
   H2O + Triacylglycerol (18:1(9Z)/18:1(11Z)/18:1(11Z)) → 1,2-Diacyl-sn-glycerol (1-(9Z)-octadecenoyl,2-(11Z)-octadecenoyl, 18:1(9Z)/18:1(11Z)) + H+ + octadecenoate (18:1(11Z))  (cytosol)
   Genes: CRv4_Au5.s1.g1020.t1 or CRv4_Au5.s1.g2116.t1 or CRv4_Au5.s14.g5292.t1 or CRv4_Au5.s14.g5372.t1 or CRv4_Au5.s2.g9351.t1 or CRv4_Au5.s3.g11014.t1 or CRv4_Au5.s5.g12039.t1 or CRv4_Au5.s6.g12901.t1 or CRv4_Au5.s7.g13939.t1 or CRv4_Au5.s27.g10015.t1

219. acyl-CoA: diacylglycerol acyltransferase (18:1(9Z))
   1,2-Diacyl-sn-glycerol (1-(9Z)-octadecenoyl,2-(11Z)-octadecenoyl, 18:1(9Z)/18:1(11Z)) + (9Z)-octadecenoyl-coa → CoA + Triacylglycerol (18:1(9Z)/18:1(11Z)/18:1(9Z))  (cytosol)
   Genes: CRv4_Au5.s1.g1886.t1 or CRv4_Au5.s12.g4218.t1 or CRv4_Au5.s3.g11242.t1

220. acyl-CoA: diacylglycerol acyltransferase (18:3(5Z,9Z,12Z))
   1,2-Diacyl-sn-glycerol (1-(9Z)-octadecenoyl,2-(11Z)-octadecenoyl, 18:1(9Z)/18:1(11Z)) + pinolenyl-coa → CoA + Triacylglycerol (18:1(9Z)/18:1(11Z)/18:3(5Z,9Z,12Z))  (cytosol)
   Genes: CRv4_Au5.s1.g1886.t1 or CRv4_Au5.s12.g4218.t1 or CRv4_Au5.s3.g11242.t1

221. triacylglycerol acylhydrolase (18:1(9Z)/18:1(11Z)/18:3(5Z,9Z,12Z))
   H2O + Triacylglycerol (18:1(9Z)/18:1(11Z)/18:3(5Z,9Z,12Z)) → 1,2-Diacyl-sn-glycerol (1-(9Z)-octadecenoyl,2-(11Z)-octadecenoyl, 18:1(9Z)/18:1(11Z)) + H+ + pinolenic acid (18:3(5Z,9Z,12Z))  (cytosol)
   Genes: CRv4_Au5.s1.g1020.t1 or CRv4_Au5.s1.g2116.t1 or CRv4_Au5.s14.g5292.t1 or CRv4_Au5.s14.g5372.t1 or CRv4_Au5.s2.g9351.t1 or CRv4_Au5.s3.g11014.t1 or CRv4_Au5.s5.g12039.t1 or CRv4_Au5.s6.g12901.t1 or CRv4_Au5.s7.g13939.t1 or CRv4_Au5.s27.g10015.t1

222. acyl-CoA: diacylglycerol acyltransferase (18:4(5Z,9Z,12Z,15Z))
   1,2-Diacyl-sn-glycerol (1-(9Z)-octadecenoyl,2-(11Z)-octadecenoyl, 18:1(9Z)/18:1(11Z)) + coniferonyl-coa → CoA + Triacylglycerol (18:1(9Z)/18:1(11Z)/18:4(5Z,9Z,12Z,15Z))  (cytosol)
   Genes: CRv4_Au5.s1.g1886.t1 or CRv4_Au5.s12.g4218.t1 or CRv4_Au5.s3.g11242.t1

223. triacylglycerol acylhydrolase (18:1(9Z)/18:1(11Z)/18:4(5Z,9Z,12Z,15Z))
   H2O + Triacylglycerol (18:1(9Z)/18:1(11Z)/18:4(5Z,9Z,12Z,15Z)) → 1,2-Diacyl-sn-glycerol (1-(9Z)-octadecenoyl,2-(11Z)-octadecenoyl, 18:1(9Z)/18:1(11Z)) + coniferonic acid (18:4(5Z,9Z,12Z,15Z))  (cytosol)
   Genes: CRv4_Au5.s1.g1020.t1 or CRv4_Au5.s1.g2116.t1 or CRv4_Au5.s14.g5292.t1 or CRv4_Au5.s14.g5372.t1 or CRv4_Au5.s2.g9351.t1 or CRv4_Au5.s3.g11014.t1 or CRv4_Au5.s5.g12039.t1 or CRv4_Au5.s6.g12901.t1 or CRv4_Au5.s7.g13939.t1 or CRv4_Au5.s27.g10015.t1

224. betaine lipid synthase (3-amino-3-carboxypropyltransferase) (18:1(9Z)/18:1(11Z))
   1,2-Diacyl-sn-glycerol (1-(9Z)-octadecenoyl,2-(11Z)-octadecenoyl, 18:1(9Z)/18:1(11Z)) + S-Adenosyl-L-methionine → 5-Methylthioadenosine + diacylglycerolhomoserine (18:1(9Z)/18:1(11Z)) + H+  (cytosol)
   Genes: CRv4_Au5.s7.g13919.t1

225. betaine lipid synthase (trimethylase) (18:1(9Z)/18:1(11Z))
   3 S-Adenosyl-L-methionine + diacylglycerolhomoserine (18:1(9Z)/18:1(11Z)) → 3 S-Adenosyl-L-homocysteine + diacylglyceryl-N,N,N-trimethylhomoserine (18:1(9Z)/18:1(11Z)) + 3 H+  (cytosol)
   Genes: CRv4_Au5.s7.g13919.t1

226. oleate desaturase (18:2(9Z,12Z)/18:1(11Z))
   diacylglyceryl-N,N,N-trimethylhomoserine (18:1(9Z)/18:1(11Z)) + 2 NADH + O2 → diacylglyceryl-N,N,N-trimethylhomoserine (18:2(9Z,12Z)/18:1(11Z)) + 2 H2O + 2 NAD+  (cytosol)
   Genes: CRv4_Au5.s13.g4859.t1 or CRv4_Au5.s13.g4871.t1 or CRv4_Au5.s17.g7267.t1

227. linoleate desaturase (18:3(9Z,12Z,15Z)/18:1(11Z))
   diacylglyceryl-N,N,N-trimethylhomoserine (18:2(9Z,12Z)/18:1(11Z)) + 2 NADH + O2 → diacylglyceryl-N,N,N-trimethylhomoserine (18:3(9Z,12Z,15Z)/18:1(11Z)) + 2 H2O + 2 NAD+  (cytosol)
   Genes: CRv4_Au5.s1.g1717.t1 or CRv4_Au5.s1.g1718.t1 or CRv4_Au5.s1.g1719.t1 or CRv4_Au5.s13.g4871.t1 or CRv4_Au5.s17.g7267.t1

228. 1,2-diacyl-sn-glycerol acylhydrolase (18:1(9Z)/18:1(11Z))
   1,2-Diacyl-sn-glycerol (1-(9Z)-octadecenoyl,2-(11Z)-octadecenoyl, 18:1(9Z)/18:1(11Z)) + H2O → H+ + 1-monoacylglycerol (18:1(9Z)) + octadecenoate (18:1(11Z))  (cytosol)
   Genes: CRv4_Au5.s1.g1020.t1 or CRv4_Au5.s1.g2116.t1 or CRv4_Au5.s14.g5292.t1 or CRv4_Au5.s14.g5372.t1 or CRv4_Au5.s2.g9351.t1 or CRv4_Au5.s3.g11014.t1 or CRv4_Au5.s5.g12039.t1 or CRv4_Au5.s6.g12901.t1 or CRv4_Au5.s7.g13939.t1 or CRv4_Au5.s27.g10015.t1

229. 1-acylglycerol acylhydrolase (18:1(9Z))
   H2O + 1-monoacylglycerol (18:1(9Z)) → Glycerol + H+ + octadecenoate (18:1(9Z))  (cytosol)
   Genes: CRv4_Au5.s1.g1537.t1 or CRv4_Au5.s1.g1743.t1

230. diacylglycerol kinase (18:1(9Z)/18:1(11Z))
   1,2-Diacyl-sn-glycerol (1-(9Z)-octadecenoyl,2-(11Z)-octadecenoyl, 18:1(9Z)/18:1(11Z)) + ATP → ADP + H+ + 1-(9Z)-octadecenoyl,2-(11Z)-octadecenoyl-sn-glycerol 3-phosphate  (cytosol)
   Genes: CRv4_Au5.s7.g13684.t1

231. phosphatidate phosphatase (18:1(9Z)/18:1(11Z))
   H2O + 1-(9Z)-octadecenoyl,2-(11Z)-octadecenoyl-sn-glycerol 3-phosphate → 1,2-Diacyl-sn-glycerol (1-(9Z)-octadecenoyl,2-(11Z)-octadecenoyl, 18:1(9Z)/18:1(11Z)) + Phosphate  (cytosol)

232. phospholipid: diacylglycerol acyltransferase (16:0)
   1,2-Diacyl-sn-glycerol (1-(9Z)-octadecenoyl,2-(11Z)-octadecenoyl, 18:1(9Z)/18:1(11Z)) + 1-(11Z)-octadecenoyl,2-hexadecanoyl-sn-glycerol 3-phosphate → 1-octadec-11-enoyl-sn-glycerol 3-phosphate + Triacylglycerol (18:1(9Z)/18:1(11Z)/16:0)  (cytosol)
   Genes: CRv4_Au5.s2.g8928.t1

233. phospholipid: diacylglycerol acyltransferase (16:0)
   1,2-Diacyl-sn-glycerol (1-(9Z)-octadecenoyl,2-(11Z)-octadecenoyl, 18:1(9Z)/18:1(11Z)) + 1-(9Z)-octadecenoyl,2-hexadecanoyl-sn-glycerol 3-phosphate → 1-octadec-9-enoyl-sn-glycerol 3-phosphate + Triacylglycerol (18:1(9Z)/18:1(11Z)/16:0)  (cytosol)
   Genes: CRv4_Au5.s2.g8928.t1

234. 1-octadec-9-enoyl-sn-glycerol 3-phosphateO-acyltransferase (n-C16:0) (CoA substrate)
   1-octadec-9-enoyl-sn-glycerol 3-phosphate + Palmitoyl-CoA (n-C16:0CoA) → CoA + 1-(9Z)-octadecenoyl,2-hexadecanoyl-sn-glycerol 3-phosphate  (cytosol)
   Genes: CRv4_Au5.s2.g9504.t1

235. phospholipid: diacylglycerol acyltransferase (16:0)
   1,2-Diacyl-sn-glycerol (1-hexadecanoyl,2-(11Z)-octadecenoyl, 16:0/18:1(11Z)) + 1-(9Z)-octadecenoyl,2-hexadecanoyl-sn-glycerol 3-phosphate → 1-octadec-9-enoyl-sn-glycerol 3-phosphate + Triacylglycerol (16:0/18:1(11Z)/16:0)  (cytosol)
   Genes: CRv4_Au5.s2.g8928.t1

236. 1-octadec-9-enoyl-sn-glycerol 3-phosphateO-acyltransferase ((11Z)-C18:1) (CoA substrate)
   1-octadec-9-enoyl-sn-glycerol 3-phosphate + (11Z)-octadecenoyl-coa → CoA + 1-(9Z)-octadecenoyl,2-(11Z)-octadecenoyl-sn-glycerol 3-phosphate  (cytosol)
   Genes: CRv4_Au5.s2.g9504.t1

237. phospholipid: diacylglycerol acyltransferase (18:1(11Z))
   1,2-Diacyl-sn-glycerol (1-hexadecanoyl,2-(11Z)-octadecenoyl, 16:0/18:1(11Z)) + 1-(9Z)-octadecenoyl,2-(11Z)-octadecenoyl-sn-glycerol 3-phosphate → 1-octadec-9-enoyl-sn-glycerol 3-phosphate + Triacylglycerol (16:0/18:1(11Z)/18:1(11Z))  (cytosol)
   Genes: CRv4_Au5.s2.g8928.t1

238. 1-octadec-9-enoyl-sn-glycerol 3-phosphateO-acyltransferase ((9Z)-C18:1) (CoA substrate)
   1-octadec-9-enoyl-sn-glycerol 3-phosphate + (9Z)-octadecenoyl-coa → CoA + 1,2-di-(9Z)-octadecenoyl-sn-glycerol 3-phosphate  (cytosol)
   Genes: CRv4_Au5.s2.g9504.t1

239. phosphatidate phosphatase (18:1(9Z)/18:1(9Z))
   H2O + 1,2-di-(9Z)-octadecenoyl-sn-glycerol 3-phosphate → 1,2-Diacyl-sn-glycerol (1,2-di-(9Z)-octadecenoyl, 18:1(9Z)/18:1(9Z)) + Phosphate  (cytosol)

240. acyl-CoA: diacylglycerol acyltransferase (16:0)
   1,2-Diacyl-sn-glycerol (1,2-di-(9Z)-octadecenoyl, 18:1(9Z)/18:1(9Z)) + Palmitoyl-CoA (n-C16:0CoA) → CoA + Triacylglycerol (18:1(9Z)/18:1(9Z)/16:0)  (cytosol)
   Genes: CRv4_Au5.s1.g1886.t1 or CRv4_Au5.s12.g4218.t1 or CRv4_Au5.s3.g11242.t1

241. triacylglycerol acylhydrolase (18:1(9Z)/18:1(9Z)/16:0)
   H2O + Triacylglycerol (18:1(9Z)/18:1(9Z)/16:0) → 1,2-Diacyl-sn-glycerol (1,2-di-(9Z)-octadecenoyl, 18:1(9Z)/18:1(9Z)) + H+ + Hexadecanoate (n-C16:0)  (cytosol)
   Genes: CRv4_Au5.s1.g1020.t1 or CRv4_Au5.s1.g2116.t1 or CRv4_Au5.s14.g5292.t1 or CRv4_Au5.s14.g5372.t1 or CRv4_Au5.s2.g9351.t1 or CRv4_Au5.s3.g11014.t1 or CRv4_Au5.s5.g12039.t1 or CRv4_Au5.s6.g12901.t1 or CRv4_Au5.s7.g13939.t1 or CRv4_Au5.s27.g10015.t1

242. acyl-CoA: diacylglycerol acyltransferase (18:0)
   1,2-Diacyl-sn-glycerol (1,2-di-(9Z)-octadecenoyl, 18:1(9Z)/18:1(9Z)) + octadecanoyl-coa → CoA + Triacylglycerol (18:1(9Z)/18:1(9Z)/18:0)  (cytosol)
   Genes: CRv4_Au5.s1.g1886.t1 or CRv4_Au5.s12.g4218.t1 or CRv4_Au5.s3.g11242.t1

243. triacylglycerol acylhydrolase (18:1(9Z)/18:1(9Z)/18:0)
   H2O + Triacylglycerol (18:1(9Z)/18:1(9Z)/18:0) → 1,2-Diacyl-sn-glycerol (1,2-di-(9Z)-octadecenoyl, 18:1(9Z)/18:1(9Z)) + H+ + octadecanoate (n-C18:0)  (cytosol)
   Genes: CRv4_Au5.s1.g1020.t1 or CRv4_Au5.s1.g2116.t1 or CRv4_Au5.s14.g5292.t1 or CRv4_Au5.s14.g5372.t1 or CRv4_Au5.s2.g9351.t1 or CRv4_Au5.s3.g11014.t1 or CRv4_Au5.s5.g12039.t1 or CRv4_Au5.s6.g12901.t1 or CRv4_Au5.s7.g13939.t1 or CRv4_Au5.s27.g10015.t1

244. acyl-CoA: diacylglycerol acyltransferase (18:1(11Z))
   1,2-Diacyl-sn-glycerol (1,2-di-(9Z)-octadecenoyl, 18:1(9Z)/18:1(9Z)) + (11Z)-octadecenoyl-coa → CoA + Triacylglycerol (18:1(9Z)/18:1(9Z)/18:1(11Z))  (cytosol)
   Genes: CRv4_Au5.s1.g1886.t1 or CRv4_Au5.s12.g4218.t1 or CRv4_Au5.s3.g11242.t1

245. triacylglycerol acylhydrolase (18:1(9Z)/18:1(9Z)/18:1(11Z))
   H2O + Triacylglycerol (18:1(9Z)/18:1(9Z)/18:1(11Z)) → 1,2-Diacyl-sn-glycerol (1,2-di-(9Z)-octadecenoyl, 18:1(9Z)/18:1(9Z)) + H+ + octadecenoate (18:1(11Z))  (cytosol)
   Genes: CRv4_Au5.s1.g1020.t1 or CRv4_Au5.s1.g2116.t1 or CRv4_Au5.s14.g5292.t1 or CRv4_Au5.s14.g5372.t1 or CRv4_Au5.s2.g9351.t1 or CRv4_Au5.s3.g11014.t1 or CRv4_Au5.s5.g12039.t1 or CRv4_Au5.s6.g12901.t1 or CRv4_Au5.s7.g13939.t1 or CRv4_Au5.s27.g10015.t1

246. acyl-CoA: diacylglycerol acyltransferase (18:1(9Z))
   1,2-Diacyl-sn-glycerol (1,2-di-(9Z)-octadecenoyl, 18:1(9Z)/18:1(9Z)) + (9Z)-octadecenoyl-coa → CoA + Triacylglycerol (18:1(9Z)/18:1(9Z)/18:1(9Z))  (cytosol)
   Genes: CRv4_Au5.s1.g1886.t1 or CRv4_Au5.s12.g4218.t1 or CRv4_Au5.s3.g11242.t1

247. triacylglycerol acylhydrolase (18:1(9Z)/18:1(9Z)/18:1(9Z))
   H2O + Triacylglycerol (18:1(9Z)/18:1(9Z)/18:1(9Z)) → 1,2-Diacyl-sn-glycerol (1,2-di-(9Z)-octadecenoyl, 18:1(9Z)/18:1(9Z)) + H+ + octadecenoate (18:1(9Z))  (cytosol)
   Genes: CRv4_Au5.s1.g1020.t1 or CRv4_Au5.s1.g2116.t1 or CRv4_Au5.s14.g5292.t1 or CRv4_Au5.s14.g5372.t1 or CRv4_Au5.s2.g9351.t1 or CRv4_Au5.s3.g11014.t1 or CRv4_Au5.s5.g12039.t1 or CRv4_Au5.s6.g12901.t1 or CRv4_Au5.s7.g13939.t1 or CRv4_Au5.s27.g10015.t1

Subsystem: Glycerolipid metabolism